One subsystem of EMBL GEMs Blautia producta ATCC 27340 DSM 2950, a genome-scale metabolic model of Blautia producta ATCC 27340 DSM 2950: 18 reactions and 12 genes.
The model file names no subsystems; reactions are grouped by the subsystem or pathway that their identifiers have in BiGG, VMH, KEGG or MetaCyc, so a group may be only a fragment of its pathway.

- H2O + (S)-3-Hydroxyisobutyryl-CoA => CoA + H+ + 3-Hydroxy-2-methylpropanoate in the cytosol. 3-hydroxyisobutyryl-CoA hydrolase (EC 3.1.2.4), no gene assigned.
- NAD+ + 3-Hydroxy-2-methylpropanoate => H+ + NADH + (S)-Methylmalonate semialdehyde in the cytosol. 3-hydroxyisobutyrate dehydrogenase (EC 1.1.1.35), no gene assigned.
- H+ + 2 Pyruvate => (S)-2-Acetolactate + CO2 in the cytosol. Acetolactate synthase (EC 2.2.1.6), encoded by ilvB [WP_018596437_1] or (ilvB [WP_018596437_1] and GXM18_RS27635 [WP_018596575_1]) or (ilvB [WP_018596437_1] and ilvN [WP_018596730_1]) or (ilvN [WP_018596730_1] and WP_026255309.1).
- (R)-2,3-Dihydroxy-3-methylbutanoate + NADP+ <=> (S)-2-Acetolactate + H+ + NADPH in the cytosol. Ketol-acid reductoisomerase (2,3-dihydroxy-3-methylbutanoate) (EC 1.1.1.86), encoded by ilvC [WP_018596729_1].
- O2 + 2 Isobutyryl-CoA => 2 H2O + 2 2-Methylprop-2-enoyl-CoA in the cytosol. Acyl CoA dehydrogenase  isobutyryl CoA (EC 1.3.99.2), no gene assigned.
- (R)-2,3-Dihydroxy-3-methylbutanoate => 3-Methyl-2-oxobutanoate + H2O in the cytosol. Dihydroxy-acid dehydratase (2,3-dihydroxy-3-methylbutanoate) (EC 4.2.1.9), encoded by ilvD [WP_018597784_1] or ilvD [WP_026255587_1].
- 3-Methyl-2-oxobutanoate + Acetyl-CoA + H2O => 3-Carboxy-3-hydroxy-4-methylpentanoate + CoA + H+ in the cytosol. 2-isopropylmalate synthase (EC 2.3.3.13), encoded by GXM18_RS05250 [WP_018596714_1].
- 2-Isopropylmaleate + H2O <=> 3-Carboxy-3-hydroxy-4-methylpentanoate in the cytosol. 2-isopropylmalate hydratase (EC 4.2.1.33), encoded by leuD [WP_018596726_1] and leuC [WP_018596727_1].
- 2-Oxoglutarate + L-Valine <=> 3-Methyl-2-oxobutanoate + L-Glutamate in the cytosol. Valine transaminase (EC 2.6.1.6), encoded by GXM18_RS20810 [WP_018594301_1].
- 2-Oxoglutarate + L-Isoleucine <=> (S)-3-Methyl-2-oxopentanoate + L-Glutamate in the cytosol. Isoleucine transaminase (EC 2.6.1.42), encoded by GXM18_RS20810 [WP_018594301_1].
- 2-Oxoglutarate + L-Leucine <=> 4-Methyl-2-oxopentanoate + L-Glutamate in the cytosol. Leucine transaminase (EC 2.6.1.67), encoded by GXM18_RS20810 [WP_018594301_1].
- 3-Carboxy-2-hydroxy-4-methylpentanoate + NAD+ => 3-Carboxy-4-methyl-2-oxopentanoate + H+ + NADH in the cytosol. 3-isopropylmalate dehydrogenase (EC 1.1.1.85), encoded by leuB [WP_018596439_1].
- 3-Carboxy-4-methyl-2-oxopentanoate + H+ => 4-Methyl-2-oxopentanoate + CO2 in the cytosol. 2-Oxo-4-methyl-3-carboxypentanoate decarboxylation (EC 1.1.1.85), encoded by leuB [WP_018596439_1] (can also be spontaneous).
- 3-Carboxy-2-hydroxy-4-methylpentanoate <=> 2-Isopropylmaleate + H2O in the cytosol. 3-isopropylmalate dehydratase (EC 4.2.1.33), encoded by leuD [WP_018596726_1] and leuC [WP_018596727_1].
- L-Threonine => 2-Oxobutanoate + Ammonium in the cytosol. L-threonine deaminase (EC 4.3.1.19), encoded by ilvA [WP_018597467_1].
- 2-Oxobutanoate + H+ + Pyruvate => (S)-2-Aceto-2-hydroxybutanoate + CO2 in the cytosol. 2-aceto-2-hydroxybutanoate synthase (EC 2.2.1.6), encoded by (ilvB [WP_018596437_1] and GXM18_RS27635 [WP_018596575_1]) or (ilvB [WP_018596437_1] and ilvN [WP_018596730_1]) or (ilvN [WP_018596730_1] and WP_026255309.1).
- (S)-2-Aceto-2-hydroxybutanoate + H+ + NADPH <=> (R)-2,3-Dihydroxy-3-methylpentanoate + NADP+ in the cytosol. Ketol-acid reductoisomerase (2-Acetolactate) (EC 1.1.1.86), encoded by ilvC [WP_018596729_1].
- (R)-2,3-Dihydroxy-3-methylpentanoate => (S)-3-Methyl-2-oxopentanoate + H2O in the cytosol. Dihydroxy-acid dehydratase (2,3-dihydroxy-3-methylpentanoate) (EC 4.2.1.9), encoded by ilvD [WP_018597784_1] or ilvD [WP_026255587_1].

Genes: ilvB, GXM18_RS27635, ilvN, WP_026255309.1, ilvD, GXM18_RS20810, leuB, leuD, leuC, GXM18_RS05250, ilvC, ilvA

Subsystem: Valine, leucine, and isoleucine metabolism